TRPSYN-PWY2 in an organism or community that the file does not name
Subsystem of filtered-Reactions.tbl (DriesClose/Validation-PaRMMoSaHN), a genome-scale metabolic model of an organism or community that the file does not name. It holds 8 reactions and 8 genes.

- NH3 + Chorismate -> H2O + H+ + Pyruvate + Anthranilate in the cytosol. chorismate pyruvate-lyase (amino-accepting; anthranilate-forming) (EC 4.1.3.27), encoded by KDHFCO_05410 and KDHFCO_06030. KEGG R00985; MetaNetX MNXR95844.
- PRPP + Anthranilate -> PPi + H+ + N-5-phosphoribosyl-anthranilate in the cytosol. N-(5-Phospho-D-ribosyl)anthranilate:pyrophosphate phosphoribosyl-transferase (EC 2.4.2.18), encoded by KDHFCO_05415 or KDHFCO_05420. KEGG R01073; MetaNetX MNXR95842.
- N-5-phosphoribosyl-anthranilate <-> 1-(2-carboxyphenylamino)-1-deoxyribulose 5-phosphate in the cytosol. N-(5-Phospho-beta-D-ribosyl)anthranilate ketol-isomerase (EC 5.3.1.24), encoded by KDHFCO_06760. KEGG R03509; MetaNetX MNXR103156.
- H+ + 1-(2-carboxyphenylamino)-1-deoxyribulose 5-phosphate -> H2O + CO2 + Indoleglycerol phosphate in the cytosol. 1-(2-Carboxyphenylamino)-1-deoxy-D-ribulose-5-phosphate carboxy-lyase(cyclizing) (EC 4.1.1.48), encoded by KDHFCO_05445. KEGG R03508; MetaNetX MNXR100814.
- Indoleglycerol phosphate <-> indol + Glyceraldehyde3-phosphate in the cytosol. (1S,2R)-1-C-(indol-3-yl)glycerol 3-phosphate D-glyceraldehyde-3-phosphate-lyase (EC 4.2.1.20), encoded by KDHFCO_05460 and KDHFCO_05465. KEGG R02340; MetaNetX MNXR99889.
- L-Serine + indol -> H2O + L-Tryptophan in the cytosol. L-serine hydro-lyase (adding indole; L-tryptophan-forming) (EC 4.2.1.20), encoded by KDHFCO_05460 and KDHFCO_05465. KEGG R00674; MetaNetX MNXR104946.
- L-Serine + Indoleglycerol phosphate -> H2O + L-Tryptophan + Glyceraldehyde3-phosphate in the cytosol. L-serine hydro-lyase [adding 1-C-(indol-3-yl)glycerol 3-phosphate; L-tryptophan and glyceraldehyde-3-phosphate-forming] (EC 4.2.1.20), encoded by KDHFCO_05460 and KDHFCO_05465. KEGG R02722; MetaNetX MNXR104343.
- L-Glutamine + Chorismate -> H+ + Pyruvate + L-Glutamate + Anthranilate in the cytosol. Chorismate pyruvate-lyase (amino-accepting) (EC 4.1.3.27), encoded by KDHFCO_05410 and KDHFCO_06030. KEGG R00986; MetaNetX MNXR95843.

Genes: KDHFCO_05460, KDHFCO_05465, KDHFCO_05410, KDHFCO_06030, KDHFCO_05415, KDHFCO_05420, KDHFCO_05445, KDHFCO_06760